A KEGG organism pathway
Organism: Hydrogenophaga sp. RAC07 (Prokaryotes > Bacteria > Betaproteobacteria > Hydrogenophaga)
Genes are placed on KEGG's reference pathway by orthology. The organism may not use every step.
Only part of this genome's gene assignments is listed here.

[Reaction sequence 1]
(1) Pyruvate => (S)-2-Acetolactate. (S)-2-Acetolactate + CO2 <=> 2 Pyruvate (R00226, EC 2.2.1.6). Catalysed by acetolactate synthase I/II/III large subunit: ilvB (BSY239_1622), BSY239_2033; acetolactate synthase I/III small subunit: ilvN (BSY239_1623).
(2) (S)-2-Acetolactate <=> 3-Hydroxy-3-methyl-2-oxobutanoic acid (R05071, EC 1.1.1.86). Catalysed by ketol-acid reductoisomerase: ilvC (BSY239_1624).
(3) 3-Hydroxy-3-methyl-2-oxobutanoic acid <=> (R)-2,3-Dihydroxy-3-methylbutanoate. (R)-2,3-Dihydroxy-3-methylbutanoate + NADP+ <=> 3-Hydroxy-3-methyl-2-oxobutanoic acid + NADPH + H+ (R04440, EC 1.1.1.86). Catalysed by ketol-acid reductoisomerase: ilvC.
Alternative to steps 2-3: (S)-2-Acetolactate => (R)-2,3-Dihydroxy-3-methylbutanoate. (R)-2,3-Dihydroxy-3-methylbutanoate + NADP+ <=> (S)-2-Acetolactate + NADPH + H+ (R04439, EC 1.1.1.86). Catalysed by ketol-acid reductoisomerase: ilvC.
(4) (R)-2,3-Dihydroxy-3-methylbutanoate => 3-Methyl-2-oxobutanoic acid. (R)-2,3-Dihydroxy-3-methylbutanoate <=> 3-Methyl-2-oxobutanoic acid + H2O (R04441, EC 4.2.1.9). Catalysed by dihydroxy-acid dehydratase: ilvD (BSY239_1427), BSY239_2171.
(5) 3-Methyl-2-oxobutanoic acid => L-Valine. L-Valine + 2-Oxoglutarate <=> 3-Methyl-2-oxobutanoic acid + L-Glutamate (R01214, EC 2.6.1.42). Catalysed by branched-chain amino acid aminotransferase: ilvE (BSY239_4284).
(6) New starting compound: 2-Oxobutanoate => (S)-2-Aceto-2-hydroxybutanoate. Pyruvate + 2-Oxobutanoate <=> (S)-2-Aceto-2-hydroxybutanoate + CO2 (R08648, EC 2.2.1.6). Catalysed by acetolactate synthase I/II/III large subunit: ilvB, BSY239_2033; acetolactate synthase I/III small subunit: ilvN.
(7) (S)-2-Aceto-2-hydroxybutanoate <=> (R)-3-Hydroxy-3-methyl-2-oxopentanoate (R05069, EC 1.1.1.86). Catalysed by ketol-acid reductoisomerase: ilvC.
(8) (R)-3-Hydroxy-3-methyl-2-oxopentanoate <=> (R)-2,3-Dihydroxy-3-methylpentanoate. (R)-2,3-Dihydroxy-3-methylpentanoate + NADP+ <=> (R)-3-Hydroxy-3-methyl-2-oxopentanoate + NADPH + H+ (R05068, EC 1.1.1.86). Catalysed by ketol-acid reductoisomerase: ilvC.
(9) (R)-2,3-Dihydroxy-3-methylpentanoate => (S)-3-Methyl-2-oxopentanoic acid. (R)-2,3-Dihydroxy-3-methylpentanoate <=> (S)-3-Methyl-2-oxopentanoic acid + H2O (R05070, EC 4.2.1.9). Catalysed by dihydroxy-acid dehydratase: ilvD, BSY239_2171.
(10) (S)-3-Methyl-2-oxopentanoic acid => L-Isoleucine. L-Isoleucine + 2-Oxoglutarate <=> (S)-3-Methyl-2-oxopentanoic acid + L-Glutamate (R02199, EC 2.6.1.42). Catalysed by branched-chain amino acid aminotransferase: ilvE.

[Reaction sequence 2]
(1) 3-Methyl-2-oxobutanoic acid + Acetyl-CoA => alpha-Isopropylmalate. alpha-Isopropylmalate + CoA <=> Acetyl-CoA + 3-Methyl-2-oxobutanoic acid + H2O (R01213, EC 2.3.3.13). Catalysed by 2-isopropylmalate synthase: leuA (BSY239_1626).
(2) alpha-Isopropylmalate <=> (2R,3S)-3-Isopropylmalate. alpha-Isopropylmalate <=> 2-Isopropylmaleate + H2O (R03968, EC 4.2.1.33). Catalysed by 3-isopropylmalate/(R)-2-methylmalate dehydratase large subunit: leuC (BSY239_2497), BSY239_4107; 3-isopropylmalate/(R)-2-methylmalate dehydratase small subunit: leuD (BSY239_2499), BSY239_4106. Then: (2R,3S)-3-Isopropylmalate <=> 2-Isopropylmaleate + H2O (R04001, EC 4.2.1.33). Catalysed by 3-isopropylmalate/(R)-2-methylmalate dehydratase large subunit: leuC, BSY239_4107; 3-isopropylmalate/(R)-2-methylmalate dehydratase small subunit: leuD, BSY239_4106.
(3) (2R,3S)-3-Isopropylmalate => 4-Methyl-2-oxopentanoate. (2R,3S)-3-Isopropylmalate + NAD+ <=> (2S)-2-Isopropyl-3-oxosuccinate + NADH + H+ (R04426, EC 1.1.1.85). Catalysed by 3-isopropylmalate dehydrogenase: leuB (BSY239_2500). Then: 4-Methyl-2-oxopentanoate + CO2 <=> (2S)-2-Isopropyl-3-oxosuccinate (R01652). Non-enzymatic.

[Reaction sequence 3 (genes listed for only part of it)]
(1) Pyruvate => (R)-2-Methylmalate. Reaction R07399.
(2) (R)-2-Methylmalate => 2-Methylmaleate. (R)-2-Methylmalate <=> 2-Methylmaleate + H2O (R03896, EC 4.2.1.35). Catalysed by 3-isopropylmalate/(R)-2-methylmalate dehydratase large subunit: leuC, BSY239_4107; 3-isopropylmalate/(R)-2-methylmalate dehydratase small subunit: leuD, BSY239_4106.
(3) 2-Methylmaleate => D-erythro-3-Methylmalate. 2-Methylmaleate + H2O <=> D-erythro-3-Methylmalate (R03898, EC 4.2.1.35). Catalysed by 3-isopropylmalate/(R)-2-methylmalate dehydratase large subunit: leuC, BSY239_4107; 3-isopropylmalate/(R)-2-methylmalate dehydratase small subunit: leuD, BSY239_4106.
(4) D-erythro-3-Methylmalate => 2-Oxobutanoate. 2-Oxobutanoate + CO2 + NADH + H+ <=> D-erythro-3-Methylmalate + NAD+ (R00994, EC 1.1.1.85). Catalysed by 3-isopropylmalate dehydrogenase: leuB.

[Further reactions]
L-Threonine => 2-Oxobutanoate. L-Threonine <=> 2-Oxobutanoate + Ammonia (R00996, EC 4.3.1.19). Catalysed by threonine dehydratase: ilvA (BSY239_3144), BSY239_3675, ilvA (BSY239_3950).
3-Methyl-2-oxobutanoic acid <=> L-Valine. L-Valine + Pyruvate <=> 3-Methyl-2-oxobutanoic acid + L-Alanine (R01215, EC 2.6.1.66). Catalysed by alanine-synthesizing transaminase: BSY239_2051.
L-Leucine <=> 4-Methyl-2-oxopentanoate. L-Leucine + 2-Oxoglutarate <=> 4-Methyl-2-oxopentanoate + L-Glutamate (R01090, EC 2.6.1.42). Catalysed by branched-chain amino acid aminotransferase: ilvE.

Name of this pathway: Valine, leucine and isoleucine biosynthesis - Hydrogenophaga sp. RAC07
KEGG pathway hyr00290
Class: Metabolism > Amino acid metabolism

[Modules complete in this genome]
Valine/isoleucine biosynthesis, pyruvate => valine / 2-oxobutanoate => isoleucine (M00019)
Isoleucine biosynthesis, threonine => 2-oxobutanoate => isoleucine (M00570)
Leucine biosynthesis, 2-oxoisovalerate => 2-oxoisocaproate (M00432)
